Biosynthesis of ansamycins in Butyrivibrio proteoclasticus (strain ATCC 51982 / DSM 14932 / B316)
Subsystem of Path2Models BMID000000141921, a genome-scale metabolic model of Butyrivibrio proteoclasticus (strain ATCC 51982 / DSM 14932 / B316). It holds 1 reaction and 3 genes.
The model assigns no subsystems; reactions are grouped by the KEGG pathway of their KEGG reaction, so a group may be only a fragment of its pathway. Arrows are two-way because the pipeline did not curate directions.

- sedoheptulose 7-phosphate(2-) + 1-deoxy-1-imino-D-erythrose 4-phosphate <-> 3-amino-3-deoxy-D-fructose 6-phosphate + D-ribose 5-phosphate in the intracellular. sedoheptulose-7-phosphate:D-glyceraldehyde-3-phosphate glycolaldehydetransferase (EC 2.2.1.-, 2.2.1.1), encoded by bpr_I2193 or bpr_I2812 or bpr_I2813. KEGG R06590.

Genes: bpr_I2193, bpr_I2812, bpr_I2813